Gut microbiome atlas model msp_0273: Propanoate metabolism
Organism: [Clostridium] sp. CAG:510 (metagenomic species pangenome msp_0273)
6 reactions.
The model file names no subsystems; reactions are grouped by the subsystem or pathway that their identifiers have in BiGG, VMH, KEGG or MetaCyc, so a group may be only a fragment of its pathway.

reaction | equation | compartment | EC | gene rule | PMID
2-Hydroxybutyrate:NAD+ oxidoreductase | NADH + H+ + 2-Oxobutyrate → NAD + 2-Hydroxybutyrate | cytosol | 1.1.1.27 | - | -
Glycerone-phosphate phospho-lyase | Glycerone-phosphate → Phosphate + H+ + 2-Oxopropanal | cytosol | 4.2.3.3 | - | -
Propane-1,2-diol:NAD+ oxidoreductase | NADH + H+ + L-Lactaldehyde → NAD + 1,2-Propanediol | cytosol | 1.1.1.77 | - | -
Acetyl-CoA:formate C-acetyltransferase | CoA + 2-Oxobutyrate → Formate + Propionyl-CoA | cytosol | 2.3.1.54 | - | -
acetyl-CoA:phosphate acetyltransferase | Phosphate + H+ + Propionyl-CoA ⇌ CoA + Propionyl phosphate | cytosol | 2.3.1.8 | - | -
ATP:acetate phosphotransferase | ADP + Propionyl phosphate → ATP + H+ + Propionate | cytosol | 2.7.2.1, 2.7.2.15 | - | -